Microbial metabolism in diverse environments - Leeuwenhoekiella palythoae (part 2 of 2)
KEGG pathway lpal01120
Organism: Leeuwenhoekiella palythoae (Prokaryotes > Bacteria > Bacteroidota > Leeuwenhoekiella)
Derived from the reference map by orthology, which does not show that the pathway is active here.
Only part of this genome's gene assignments is listed here.

[Further reactions]
  Succinate semialdehyde <=> Succinate. Succinate semialdehyde + NAD+ + H2O <=> Succinate + NADH + H+ (R00713, EC 1.2.1.16). Catalysed by succinate-semialdehyde dehydrogenase / glutarate-semialdehyde dehydrogenase: LDL79_00700, LDL79_14345.
  Succinate semialdehyde <=> Succinate. Succinate semialdehyde + NADP+ + H2O <=> Succinate + NADPH + H+ (R00714, EC 1.2.1.16, 1.2.1.79). Catalysed by succinate-semialdehyde dehydrogenase / glutarate-semialdehyde dehydrogenase: LDL79_00700, LDL79_14345.
  (S)-3-Hydroxybutanoyl-CoA <=> Acetoacetyl-CoA. (S)-3-Hydroxybutanoyl-CoA + NADP+ <=> Acetoacetyl-CoA + NADPH + H+ (R01976, EC 1.1.1.157). Catalysed by 3-hydroxybutyryl-CoA dehydrogenase: LDL79_17025.
  L-Glutamate <=> L-Glutamine. 2 L-Glutamate + 2 Oxidized ferredoxin <=> L-Glutamine + 2-Oxoglutarate + 2 Reduced ferredoxin + 2 H+ (R00021, EC 1.4.7.1). Catalysed by glutamate synthase (ferredoxin): gltB (LDL79_15180).
  L-Glutamate <=> L-Glutamine. 2 L-Glutamate + NADP+ <=> L-Glutamine + 2-Oxoglutarate + NADPH + H+ (R00114, EC 1.4.1.13). Catalysed by glutamate synthase (NADPH) small chain: LDL79_15185.
  2-Oxoglutarate <=> Succinyl-CoA. 2-Oxoglutarate + CoA + NAD+ <=> Succinyl-CoA + CO2 + NADH + H+ (R08549, EC 1.2.1.105). Catalysed by 2-oxoglutarate dehydrogenase E1 component: LDL79_05610; dihydrolipoyl dehydrogenase: lpdA; 2-oxoglutarate dehydrogenase E2 component (dihydrolipoamide succinyltransferase): odhB (LDL79_05605), LDL79_13765.
  L-Glutamate <=> L-Glutamyl-tRNA(Glu). tRNA(Glu) + L-Glutamate + ATP <=> L-Glutamyl-tRNA(Glu) + Diphosphate + AMP (R05578, EC 6.1.1.17). Catalysed by glutamyl-tRNA synthetase: gltX (LDL79_07125).
  L-Glutamyl-tRNA(Glu) <=> (S)-4-Amino-5-oxopentanoate. L-Glutamyl-tRNA(Glu) + NADPH + H+ <=> (S)-4-Amino-5-oxopentanoate + tRNA(Glu) + NADP+ (R04109, EC 1.2.1.70). Catalysed by glutamyl-tRNA reductase: hemA (LDL79_06720).
  (S)-4-Amino-5-oxopentanoate <=> 5-Aminolevulinate. 5-Aminolevulinate <=> (S)-4-Amino-5-oxopentanoate (R02272, EC 5.4.3.8). Catalysed by glutamate-1-semialdehyde 2,1-aminomutase: hemL (LDL79_10465).
  5-Aminolevulinate <=> Porphobilinogen. 2 5-Aminolevulinate <=> Porphobilinogen + 2 H2O (R00036, EC 4.2.1.24). Catalysed by porphobilinogen synthase: hemB (LDL79_06760).
  Porphobilinogen <=> Hydroxymethylbilane. 4 Porphobilinogen + H2O <=> Hydroxymethylbilane + 4 Ammonia (R00084, EC 2.5.1.61). Catalysed by hydroxymethylbilane synthase: hemC (LDL79_06725).
  Hydroxymethylbilane <=> Uroporphyrinogen III. Hydroxymethylbilane <=> Uroporphyrinogen III + H2O (R03165, EC 4.2.1.75). Catalysed by uroporphyrinogen-III synthase: LDL79_06730, LDL79_08415.
  Uroporphyrinogen III <=> Precorrin 2. 2 S-Adenosyl-L-methionine + Uroporphyrinogen III <=> 2 S-Adenosyl-L-homocysteine + Precorrin 2 (R03194, EC 2.1.1.107). Catalysed by uroporphyrin-III C-methyltransferase: cobA (LDL79_09415), cobA (LDL79_16425).
  3-Phospho-D-glycerate <=> 3-Phosphonooxypyruvate. 3-Phospho-D-glycerate + NAD+ <=> 3-Phosphonooxypyruvate + NADH + H+ (R01513, EC 1.1.1.95). Catalysed by D-3-phosphoglycerate dehydrogenase / 2-oxoglutarate reductase: LDL79_06150, LDL79_14315.
  D-Ribose 5-phosphate <=> 5-Phospho-alpha-D-ribose 1-diphosphate. ATP + D-Ribose 5-phosphate <=> AMP + 5-Phospho-alpha-D-ribose 1-diphosphate (R01049, EC 2.7.6.1). Catalysed by ribose-phosphate pyrophosphokinase: LDL79_06095.
  L-Serine <=> O-Acetyl-L-serine. L-Serine + Acetyl-CoA <=> O-Acetyl-L-serine + CoA (R00586, EC 2.3.1.30). Catalysed by serine O-acetyltransferase: LDL79_02790, LDL79_15775.
  L-Serine <=> 5,10-Methylenetetrahydromethanopterin. L-Serine + 5,6,7,8-Tetrahydromethanopterin <=> 5,10-Methylenetetrahydromethanopterin + Glycine + H2O (R09099, EC 2.1.2.1). Catalysed by glycine hydroxymethyltransferase: LDL79_13575.
  2-Phospho-D-glycerate <=> 3-Phospho-D-glycerate (R01518, EC 5.4.2.12). Catalysed by 2,3-bisphosphoglycerate-independent phosphoglycerate mutase: gpmI (LDL79_04045).
  alpha-D-Glucose 6-phosphate <=> beta-D-Fructose 6-phosphate (R02740, EC 5.3.1.9). Catalysed by glucose-6-phosphate isomerase: pgi.
  Homogentisate <=> 4-Maleylacetoacetate. Homogentisate + Oxygen <=> 4-Maleylacetoacetate (R02519, EC 1.13.11.5). Catalysed by homogentisate 1,2-dioxygenase: LDL79_07935.
  3,4-Dihydroxybenzoate <=> 3-Carboxy-cis,cis-muconate. 3,4-Dihydroxybenzoate + Oxygen <=> 3-Carboxy-cis,cis-muconate (R01631, EC 1.13.11.3). Catalysed by protocatechuate 3,4-dioxygenase, beta subunit: LDL79_04515.
  D-Gluconic acid <=> 6-Phospho-D-gluconate. ATP + D-Gluconic acid <=> ADP + 6-Phospho-D-gluconate (R01737, EC 2.7.1.12). Catalysed by gluconokinase: LDL79_15245.
  2-Dehydro-3-deoxy-D-gluconate <=> (4S)-4,6-Dihydroxy-2,5-dioxohexanoate. 2-Dehydro-3-deoxy-D-gluconate + NAD+ <=> (4S)-4,6-Dihydroxy-2,5-dioxohexanoate + NADH + H+ (R01542, EC 1.1.1.127). Catalysed by 2-dehydro-3-deoxy-D-gluconate 5-dehydrogenase: LDL79_12025.
  L-Aspartate 4-semialdehyde <=> (2S,4S)-4-Hydroxy-2,3,4,5-tetrahydrodipicolinate. L-Aspartate 4-semialdehyde + Pyruvate <=> (2S,4S)-4-Hydroxy-2,3,4,5-tetrahydrodipicolinate + H2O (R10147, EC 4.3.3.7). Catalysed by 4-hydroxy-tetrahydrodipicolinate synthase: dapA (LDL79_17120).
  3-Hydroxypimeloyl-CoA <=> 3-Oxopimeloyl-CoA. 3-Hydroxypimeloyl-CoA + NAD+ <=> 3-Oxopimeloyl-CoA + NADH + H+ (R05305, EC 1.1.1.35). Catalysed by 3-hydroxyacyl-CoA dehydrogenase: LDL79_00175.
  3-Oxopimeloyl-CoA <=> Glutaryl-CoA. 3-Oxopimeloyl-CoA + CoA <=> Glutaryl-CoA + Acetyl-CoA (R05586, EC 2.3.1.16). Catalysed by acetyl-CoA acyltransferase: LDL79_00185.
  Xanthine <=> Urate. Xanthine + NAD+ + H2O <=> Urate + NADH + H+ (R02103, EC 1.17.1.4). Catalysed by xanthine dehydrogenase YagR molybdenum-binding subunit: LDL79_02055, LDL79_16935; xanthine dehydrogenase YagS FAD-binding subunit: LDL79_02050, LDL79_16940; xanthine dehydrogenase YagT iron-sulfur-binding subunit: LDL79_02045, LDL79_16945.
  Ammonia <=> L-Glutamine. ATP + L-Glutamate + Ammonia <=> ADP + Orthophosphate + L-Glutamine (R00253, EC 6.3.1.2). Catalysed by glutamine synthetase: LDL79_11900, LDL79_11905.
  Acrylic acid <=> Acrylamide. Acrylic acid + Ammonia <=> Acrylamide + H2O (R05551, EC 3.5.1.4). Catalysed by amidase: LDL79_13820.
  3'-Phosphoadenylyl sulfate <=> Adenylyl sulfate. 3'-Phosphoadenylyl sulfate + H2O <=> Adenylyl sulfate + Orthophosphate (R00508, EC 3.1.3.7). Catalysed by bifunctional oligoribonuclease and PAP phosphatase NrnA: LDL79_15590.
  UDP-glucose <=> UDP-glucuronate. UDP-glucose + H2O + 2 NAD+ <=> UDP-glucuronate + 2 NADH + 2 H+ (R00286, EC 1.1.1.22). Catalysed by UDPglucose 6-dehydrogenase: LDL79_02840.
  (R)-Lactate <=> Pyruvate. (R)-Lactate + NAD+ <=> Pyruvate + NADH + H+ (R00704, EC 1.1.1.28). Catalysed by D-lactate dehydrogenase: LDL79_04215.
  D-Fructose 1-phosphate <=> Glycerone phosphate. D-Fructose 1-phosphate <=> Glycerone phosphate + D-Glyceraldehyde (R02568, EC 4.1.2.13). Catalysed by fructose-bisphosphate aldolase, class II: fbaA.
  D-Glucose 1-phosphate <=> alpha-D-Glucose. D-Glucose 1-phosphate + H2O <=> alpha-D-Glucose + Orthophosphate (R00947, EC 3.1.3.10). Catalysed by glucose-1-phosphatase: LDL79_17180.
  alpha-D-Glucose <=> beta-D-Glucose (R01602, EC 5.1.3.3). Catalysed by aldose 1-epimerase: LDL79_04990, LDL79_08795, LDL79_13960.
  beta-D-Glucose <=> D-Glucono-1,5-lactone. beta-D-Glucose + NAD+ <=> D-Glucono-1,5-lactone + NADH + H+ (R01520, EC 1.1.1.47). Catalysed by glucose 1-dehydrogenase: LDL79_04900.
  beta-D-Glucose <=> D-Glucono-1,5-lactone. beta-D-Glucose + NADP+ <=> D-Glucono-1,5-lactone + NADPH + H+ (R01521, EC 1.1.1.47). Catalysed by glucose 1-dehydrogenase: LDL79_04900.
  beta-D-Glucose <=> beta-D-Glucose 6-phosphate. ATP + beta-D-Glucose <=> ADP + beta-D-Glucose 6-phosphate (R01600, EC 2.7.1.2). Catalysed by glucokinase: LDL79_02415.
  beta-D-Glucose <=> beta-D-Glucose 6-phosphate. Polyphosphate + beta-D-Glucose <=> Polyphosphate + beta-D-Glucose 6-phosphate (R02187, EC 2.7.1.63). Catalysed by polyphosphate glucokinase: LDL79_11580.
  alpha-D-Glucose <=> alpha-D-Glucose 6-phosphate. ATP + alpha-D-Glucose <=> ADP + alpha-D-Glucose 6-phosphate (R01786, EC 2.7.1.2). Catalysed by glucokinase: LDL79_02415.
  alpha-D-Glucose <=> alpha-D-Glucose 6-phosphate. Polyphosphate + alpha-D-Glucose <=> Polyphosphate + alpha-D-Glucose 6-phosphate (R02189, EC 2.7.1.63). Catalysed by polyphosphate glucokinase: LDL79_11580.
  D-Glucuronate <=> D-Fructuronate (R01482, EC 5.3.1.12). Catalysed by glucuronate isomerase: uxaC.
  Pyridoxamine <=> Pyridoxal. Pyridoxamine + H2O + Oxygen <=> Pyridoxal + Ammonia + Hydrogen peroxide (R01710, EC 1.4.3.5). Catalysed by pyridoxamine 5'-phosphate oxidase: pdxH (LDL79_14650).
  Pyridoxine <=> Pyridoxal. Pyridoxine + Oxygen <=> Pyridoxal + Hydrogen peroxide (R01711, EC 1.4.3.5). Catalysed by pyridoxamine 5'-phosphate oxidase: pdxH.
  L-Homoserine <=> O-Phospho-L-homoserine. ATP + L-Homoserine <=> ADP + O-Phospho-L-homoserine (R01771, EC 2.7.1.39). Catalysed by homoserine kinase: LDL79_14285.
  O-Phospho-L-homoserine <=> L-Threonine. O-Phospho-L-homoserine + H2O <=> L-Threonine + Orthophosphate (R01466, EC 4.2.3.1). Catalysed by threonine synthase: thrC (LDL79_14280).
  L-Threonine <=> Glycine. L-Threonine <=> Glycine + Acetaldehyde (R00751, EC 4.1.2.48). Catalysed by threonine aldolase: LDL79_01585.
  L-Homoserine <=> L-Aspartate 4-semialdehyde. L-Homoserine + NAD+ <=> L-Aspartate 4-semialdehyde + NADH + H+ (R01773, EC 1.1.1.3). Catalysed by bifunctional aspartokinase / homoserine dehydrogenase 1: thrA.
  L-Homoserine <=> L-Aspartate 4-semialdehyde. L-Homoserine + NADP+ <=> L-Aspartate 4-semialdehyde + NADPH + H+ (R01775, EC 1.1.1.3). Catalysed by bifunctional aspartokinase / homoserine dehydrogenase 1: thrA.
  Pectin <=> Pectate. Pectin + n H2O <=> n Methanol + Pectate (R02362, EC 3.1.1.11). Catalysed by pectinesterase: LDL79_12090.
  L-Rhamnose <=> L-Rhamnulose (R02437, EC 5.3.1.14). Catalysed by L-rhamnose isomerase / sugar isomerase: LDL79_02550.
  LL-2,6-Diaminoheptanedioate <=> meso-2,6-Diaminoheptanedioate (R02735, EC 5.1.1.7). Catalysed by diaminopimelate epimerase: dapF (LDL79_00035).
  meso-2,6-Diaminoheptanedioate <=> L-Lysine. meso-2,6-Diaminoheptanedioate <=> L-Lysine + CO2 (R00451, EC 4.1.1.20). Catalysed by diaminopimelate decarboxylase: lysA (LDL79_00840), LDL79_01095.
  3-Hydroxy-3-(4-methylpent-3-en-1-yl)glutaryl-CoA <=> 7-Methyl-3-oxo-6-octenoyl-CoA. 3-Hydroxy-3-(4-methylpent-3-en-1-yl)glutaryl-CoA <=> 7-Methyl-3-oxo-6-octenoyl-CoA + Acetate (R08090, EC 4.1.3.4). Catalysed by hydroxymethylglutaryl-CoA lyase: LDL79_14845.
  7-Methyl-3-oxo-6-octenoyl-CoA <=> 5-Methylhex-4-enoyl-CoA + Acetyl-CoA. 7-Methyl-3-oxo-6-octenoyl-CoA + CoA <=> 5-Methylhex-4-enoyl-CoA + Acetyl-CoA (R08091, EC 2.3.1.16). Catalysed by acetyl-CoA acyltransferase: LDL79_00185.
  5-Methyl-3-oxo-4-hexenoyl-CoA <=> 3-Methylcrotonyl-CoA. 5-Methyl-3-oxo-4-hexenoyl-CoA + CoA <=> 3-Methylcrotonyl-CoA + Acetyl-CoA (R08095, EC 2.3.1.16). Catalysed by acetyl-CoA acyltransferase: LDL79_00185.
  O-Phospho-L-serine <=> 3-Phosphonooxypyruvate. O-Phospho-L-serine + 2-Oxoglutarate <=> 3-Phosphonooxypyruvate + L-Glutamate (R04173, EC 2.6.1.52). Catalysed by phosphoserine aminotransferase: serC (LDL79_14320).
  2,3,4,5-Tetrahydrodipicolinate <=> (2S,4S)-4-Hydroxy-2,3,4,5-tetrahydrodipicolinate. 2,3,4,5-Tetrahydrodipicolinate + NAD+ + H2O <=> (2S,4S)-4-Hydroxy-2,3,4,5-tetrahydrodipicolinate + NADH + H+ (R04198, EC 1.17.1.8). Catalysed by 4-hydroxy-tetrahydrodipicolinate reductase: dapB (LDL79_16470), dapB (LDL79_16765).
  2,3,4,5-Tetrahydrodipicolinate <=> (2S,4S)-4-Hydroxy-2,3,4,5-tetrahydrodipicolinate. 2,3,4,5-Tetrahydrodipicolinate + NADP+ + H2O <=> (2S,4S)-4-Hydroxy-2,3,4,5-tetrahydrodipicolinate + NADPH + H+ (R04199, EC 1.17.1.8). Catalysed by 4-hydroxy-tetrahydrodipicolinate reductase: dapB.
  Protoanemonin <=> cis-Acetylacrylate. Protoanemonin + H2O <=> cis-Acetylacrylate (R05510, EC 3.1.1.45). Catalysed by carboxymethylenebutenolidase: LDL79_09990.
  2,3,4,5-Tetrahydrodipicolinate <=> N-Succinyl-2-L-amino-6-oxoheptanedioate. Succinyl-CoA + 2,3,4,5-Tetrahydrodipicolinate + H2O <=> CoA + N-Succinyl-2-L-amino-6-oxoheptanedioate (R04365, EC 2.3.1.117). Catalysed by 2,3,4,5-tetrahydropyridine-2,6-dicarboxylate N-succinyltransferase: LDL79_14070.
  N-Succinyl-LL-2,6-diaminoheptanedioate <=> N-Succinyl-2-L-amino-6-oxoheptanedioate. N-Succinyl-LL-2,6-diaminoheptanedioate + 2-Oxoglutarate <=> N-Succinyl-2-L-amino-6-oxoheptanedioate + L-Glutamate (R04475, EC 2.6.1.17). Catalysed by acetylornithine/N-succinyldiaminopimelate aminotransferase: LDL79_14415, LDL79_14755.
  cis-4-Carboxymethylenebut-2-en-4-olide <=> 2-Maleylacetate. cis-4-Carboxymethylenebut-2-en-4-olide + H2O <=> 2-Maleylacetate (R03893, EC 3.1.1.45). Catalysed by carboxymethylenebutenolidase: LDL79_09990.
  Chloroacetic acid <=> Glycolate. Chloroacetic acid + H2O <=> Glycolate + Hydrochloric acid (R05287, EC 3.8.1.2). Catalysed by 2-haloacid dehalogenase: LDL79_01685.
  Benzoylacetyl-CoA <=> Benzoyl-CoA. Benzoylacetyl-CoA + CoA <=> Benzoyl-CoA + Acetyl-CoA (R05506, EC 2.3.1.16). Catalysed by acetyl-CoA acyltransferase: LDL79_00185.
  cis-2-Chloro-4-carboxymethylenebut-2-en-1,4-olide <=> 2-Chloromaleylacetate. cis-2-Chloro-4-carboxymethylenebut-2-en-1,4-olide + H2O <=> 2-Chloromaleylacetate (R05511, EC 3.1.1.45). Catalysed by carboxymethylenebutenolidase: LDL79_09990.
  trans-4-Carboxymethylenebut-2-en-4-olide <=> 2-Maleylacetate. trans-4-Carboxymethylenebut-2-en-4-olide + H2O <=> 2-Maleylacetate (R06838, EC 3.1.1.45). Catalysed by carboxymethylenebutenolidase: LDL79_09990.
  D-Mannonate <=> 2-Dehydro-3-deoxy-D-gluconate. D-Mannonate <=> 2-Dehydro-3-deoxy-D-gluconate + H2O (R05606, EC 4.2.1.8). Catalysed by mannonate dehydratase: uxuA (LDL79_12105).
  2,5-Dichloro-carboxymethylenebut-2-en-4-olide <=> 2,5-Dichloro-4-oxohex-2-enedioate. 2,5-Dichloro-carboxymethylenebut-2-en-4-olide + H2O <=> 2,5-Dichloro-4-oxohex-2-enedioate (R06835, EC 3.1.1.45). Catalysed by carboxymethylenebutenolidase: LDL79_09990.
  2-Phenylacetamide <=> Phenylacetic acid. 2-Phenylacetamide + H2O <=> Phenylacetic acid + Ammonia (R02540, EC 3.5.1.4). Catalysed by amidase: LDL79_13820.
  Benzamide <=> Benzoate. Benzamide + H2O <=> Benzoate + Ammonia (R05590, EC 3.5.1.4). Catalysed by amidase: LDL79_13820.
  Trinitrotoluene <=> 4-Hydroxylamino-2,6-dinitrotoluene. Trinitrotoluene + 2 NADPH + 2 H+ <=> 4-Hydroxylamino-2,6-dinitrotoluene + 2 NADP+ + H2O (R08014, EC 1.-.-.-). Catalysed by nitroreductase / dihydropteridine reductase: nfsB (LDL79_03930); N-ethylmaleimide reductase: LDL79_03875.
  Trinitrotoluene <=> 4-Hydroxylamino-2,6-dinitrotoluene. Trinitrotoluene + 2 NADH + 2 H+ <=> 4-Hydroxylamino-2,6-dinitrotoluene + 2 NAD+ + H2O (R08017, EC 1.-.-.-). Catalysed by nitroreductase / dihydropteridine reductase: nfsB; N-ethylmaleimide reductase: LDL79_03875.
  Trinitrotoluene <=> 2-Hydroxylamino-4,6-dinitrotoluene. Trinitrotoluene + 2 NADH + 2 H+ <=> 2-Hydroxylamino-4,6-dinitrotoluene + 2 NAD+ + H2O (R08042, EC 1.-.-.-). Catalysed by nitroreductase / dihydropteridine reductase: nfsB; N-ethylmaleimide reductase: LDL79_03875.
  5-Fluoromuconolactone <=> 2-Maleylacetate. 5-Fluoromuconolactone + H2O <=> 2-Maleylacetate + Hydrofluoric acid (R08120, EC 3.1.1.45). Catalysed by carboxymethylenebutenolidase: LDL79_09990.
  4-Fluoromuconolactone <=> 2-Maleylacetate. 4-Fluoromuconolactone + H2O <=> 2-Maleylacetate + Hydrofluoric acid (R08121, EC 3.1.1.45). Catalysed by carboxymethylenebutenolidase: LDL79_09990.
  2,3,5-Trichlorodienelactone <=> 2,3,5-Trichloromaleylacetate. 2,3,5-Trichlorodienelactone + H2O <=> 2,3,5-Trichloromaleylacetate (R09136, EC 3.1.1.45). Catalysed by carboxymethylenebutenolidase: LDL79_09990.
  3-Chloro-2-methyldienelactone <=> 3-Chloro-2-methylmaleylacetate. 3-Chloro-2-methyldienelactone + H2O <=> 3-Chloro-2-methylmaleylacetate (R09220, EC 3.1.1.45). Catalysed by carboxymethylenebutenolidase: LDL79_09990.
  2-Chloro-5-methyl-cis-dienelactone <=> 2-Chloro-5-methylmaleylacetate. 2-Chloro-5-methyl-cis-dienelactone + H2O <=> 2-Chloro-5-methylmaleylacetate (R09222, EC 3.1.1.45). Catalysed by carboxymethylenebutenolidase: LDL79_09990.
  2-Aminoethylphosphonate <=> Phosphonoacetaldehyde. 2-Aminoethylphosphonate + Oxygen + H2O <=> Phosphonoacetaldehyde + Ammonia + Hydrogen peroxide (R13389, EC 1.5.3.27). Catalysed by 2-(methylaminoethyl)phosphonate oxidase: LDL79_01485.
  3,24-Dioxocholest-4-en-26-oyl-CoA <=> 3-Oxochol-4-en-24-oyl-CoA. 3,24-Dioxocholest-4-en-26-oyl-CoA + CoA <=> 3-Oxochol-4-en-24-oyl-CoA + Propanoyl-CoA (R13467, EC 2.3.1.16). Catalysed by acetyl-CoA acyltransferase: LDL79_00185.
  3,22-Dioxochol-4-en-24-oyl-CoA <=> 3-Oxopregnene-20-carboxyl-CoA. 3,22-Dioxochol-4-en-24-oyl-CoA + CoA <=> 3-Oxopregnene-20-carboxyl-CoA + Acetyl-CoA (R13471, EC 2.3.1.16). Catalysed by acetyl-CoA acyltransferase: LDL79_00185.
  3-[(3aS,4S,5R,7aS)-5-Hydroxy-7a-methyl-1-oxooctahydro-1H-inden-4-yl]-3-oxopropanoyl-CoA <=> (3aS,4S,5R,7aS)-5-Hydroxy-7a-methyl-1-oxooctahydro-1H-indene-4-carboxyl-CoA + Acetyl-CoA. 3-[(3aS,4S,5R,7aS)-5-Hydroxy-7a-methyl-1-oxooctahydro-1H-inden-4-yl]-3-oxopropanoyl-CoA + CoA <=> (3aS,4S,5R,7aS)-5-Hydroxy-7a-methyl-1-oxooctahydro-1H-indene-4-carboxyl-CoA + Acetyl-CoA (R13479, EC 2.3.1.16). Catalysed by acetyl-CoA acyltransferase: LDL79_00185.
  9-Carboxy-6-methyl-3,7-dioxononanoyl-CoA <=> 7-Carboxy-4-methyl-5-oxoheptanoyl-CoA. 9-Carboxy-6-methyl-3,7-dioxononanoyl-CoA + CoA <=> 7-Carboxy-4-methyl-5-oxoheptanoyl-CoA + Acetyl-CoA (R13483, EC 2.3.1.16). Catalysed by acetyl-CoA acyltransferase: LDL79_00185.

[Other genes on the map]
  kduI (LDL79_12020): 5-dehydro-4-deoxy-D-glucuronate isomerase [K01815; EC 5.3.1.17]
  LDL79_09540: cupin domain-containing protein [K26933; EC 4.2.99.25]
  LDL79_12110: cupin domain-containing protein [K26933; EC 4.2.99.25]

[Modules complete in this genome]
  Formaldehyde assimilation, ribulose monophosphate pathway (M00345)
  Pentose phosphate pathway (Pentose phosphate cycle) (M00004)
  Pentose phosphate pathway, oxidative phase, glucose-6P => ribulose-5P (M00006)
  Pentose phosphate pathway, non-oxidative phase, fructose-6P => ribose-5P (M00007)
  Assimilatory nitrate reduction, nitrate => ammonia (M00531)
  Galacturonate degradation, bacteria, galacturonate => pyruvate + glyceraldehyde-3P (M00631)
  Phosphate acetyltransferase-acetate kinase pathway, acetyl-CoA => acetate (M00579)
  Pentose phosphate pathway, archaea, fructose-6P => ribose-5P (M00580)
  CAM (Crassulacean acid metabolism), dark (M00168)
